# Valine, leucine and isoleucine degradation - Synechococcus sp. JA-2-3B'a(2-13)
KEGG pathway cyb00280
Organism: Synechococcus sp. JA-2-3B'a(2-13) (Prokaryotes > Bacteria > Cyanobacteriota > Synechococcus)
Genes are placed on KEGG's reference pathway by orthology. The organism may not use every step.
Class: Metabolism > Amino acid metabolism

Reactions
L-Leucine <=> 4-Methyl-2-oxopentanoate. L-Leucine + 2-Oxoglutarate <=> 4-Methyl-2-oxopentanoate + L-Glutamate (R01090, EC 2.6.1.42). Catalysed by branched-chain amino acid aminotransferase: ilvE (CYB_0479).
Enzyme N6-(dihydrolipoyl)lysine => Enzyme N6-(lipoyl)lysine. Enzyme N6-(dihydrolipoyl)lysine + NAD+ <=> Enzyme N6-(lipoyl)lysine + NADH + H+ (R07618, EC 1.8.1.4). Catalysed by dihydrolipoyl dehydrogenase: lpdA (CYB_0749).
L-Valine <=> 3-Methyl-2-oxobutanoic acid. L-Valine + 2-Oxoglutarate <=> 3-Methyl-2-oxobutanoic acid + L-Glutamate (R01214, EC 2.6.1.42). Catalysed by branched-chain amino acid aminotransferase: ilvE.
L-Isoleucine <=> (S)-3-Methyl-2-oxopentanoic acid. L-Isoleucine + 2-Oxoglutarate <=> (S)-3-Methyl-2-oxopentanoic acid + L-Glutamate (R02199, EC 2.6.1.42). Catalysed by branched-chain amino acid aminotransferase: ilvE.
L-3-Aminoisobutanoate <=> (S)-Methylmalonate semialdehyde. L-Alanine + (S)-Methylmalonate semialdehyde <=> Pyruvate + L-3-Aminoisobutanoate (R04187, EC 2.6.1.18). Catalysed by beta-alanine--pyruvate transaminase: CYB_2128.
